EColiGenomeScale (ECGS) (klamt-lab/CommModelPy): tRNA charging
Organism: an organism or community that the file does not name
22 reactions.
The model file names no subsystems; reactions are grouped by the subsystem or pathway that their identifiers have in BiGG, VMH, KEGG or MetaCyc, so a group may be only a fragment of its pathway.

1. Alanyl-tRNA synthetase, EC 6.1.1.7
   L-Alanine + ATP + tRNA(Ala) → L-Alanyl-tRNA(Ala) + AMP + Diphosphate  (cytosol)

2. Arginyl-tRNA synthetase, EC 6.1.1.19
   L-Arginine + ATP + tRNA(Arg) → AMP + L-Arginyl-tRNA(Arg) + Diphosphate  (cytosol)

3. Asparaginyl-tRNA synthetase, EC 6.1.1.22
   L-Asparagine + ATP + tRNA(Asn) → AMP + L-Asparaginyl-tRNA(Asn) + Diphosphate  (cytosol)

4. Aspartyl-tRNA synthetase, EC 6.1.1.12, 6.1.1.23
   L-Aspartate + ATP + tRNA(Asp) → AMP + L-Aspartyl-tRNA(Asp) + Diphosphate  (cytosol)

5. Cysteinyl-tRNA synthetase, EC 6.1.1.15, 6.1.1.16
   ATP + L-Cysteine + tRNA(Cys) → AMP + L-Cysteinyl-tRNA(Cys) + Diphosphate  (cytosol)

6. Glutaminyl-tRNA synthetase, EC 6.1.1.18
   ATP + L-Glutamine + tRNA(Gln) → AMP + L-Glutaminyl-tRNA(Gln) + Diphosphate  (cytosol)

7. Glycyl-tRNA synthetase, EC 6.1.1.14
   ATP + Glycine + tRNA(Gly) → AMP + Glycyl-tRNA(Gly) + Diphosphate  (cytosol)

8. Histidyl-tRNA synthetase, EC 6.1.1.21
   ATP + L-Histidine + tRNA(His) → AMP + L-Histidyl-tRNA(His) + Diphosphate  (cytosol)

9. Isoleucyl-tRNA synthetase, EC 6.1.1.5
   ATP + L-Isoleucine + tRNA(Ile) → AMP + L-Isoleucyl-tRNA(Ile) + Diphosphate  (cytosol)

10. Leucyl-tRNA synthetase, EC 6.1.1.4
   ATP + L-Leucine + tRNA(Leu) → AMP + L-Leucyl-tRNA(Leu) + Diphosphate  (cytosol)

11. Lysyl-tRNA synthetase, EC 6.1.1.6
   ATP + L-Lysine + tRNA(Lys) → AMP + L-Lysine-tRNA(Lys) + Diphosphate  (cytosol)

12. Methionyl-tRNA synthetase, EC 6.1.1.10
   ATP + L-Methionine + tRNA(Met) → AMP + L-Methionyl-tRNA(Met) + Diphosphate  (cytosol)

13. Methionyl-tRNA formyltransferase, EC 2.1.2.9
   10-Formyltetrahydrofolate + L-Methionyl-tRNA(Met) → N-Formylmethionyl-tRNA + H+ + 5,6,7,8-Tetrahydrofolate  (cytosol)

14. Phenylalanyl-tRNA synthetase, EC 6.1.1.20
   ATP + L-Phenylalanine + tRNA(Phe) → AMP + L-Phenylalanyl-tRNA(Phe) + Diphosphate  (cytosol)

15. Prolyl-tRNA synthetase, EC 6.1.1.15
   ATP + L-Proline + tRNA(Pro) → AMP + Diphosphate + L-Prolyl-tRNA(Pro)  (cytosol)

16. Seryl-tRNA synthetase, EC 6.1.1.11
   ATP + L-Serine + tRNA(Ser) → AMP + Diphosphate + L-Seryl-tRNA(Ser)  (cytosol)

17. Seryl-tRNA synthetase (selenocystein), EC 6.1.1.11
   ATP + L-Serine + tRNA(SeCys) → AMP + Diphosphate + L-Seryl-tRNA(Sec)  (cytosol)

18. Selenocysteine synthase, EC 2.9.1.1
   Selenophosphate + L-Seryl-tRNA(Sec) → H+ + Phosphate + L-Selenocysteinyl-tRNA(Sec)  (cytosol)

19. Threonyl-tRNA synthetase, EC 6.1.1.3
   ATP + L-Threonine + tRNA(Thr) → AMP + Diphosphate + L-Threonyl-tRNA(Thr)  (cytosol)

20. Tryptophanyl-tRNA synthetase, EC 6.1.1.2
   ATP + tRNA(Trp) + L-Tryptophan → AMP + Diphosphate + L-Tryptophanyl-tRNA(Trp)  (cytosol)

21. Tyrosyl-tRNA synthetase, EC 6.1.1.1
   ATP + tRNA(Tyr) + L-Tyrosine → AMP + Diphosphate + L-Tyrosyl-tRNA(Tyr)  (cytosol)

22. Valyl-tRNA synthetase, EC 6.1.1.9
   ATP + tRNA(Val) + L-Valine → AMP + Diphosphate + L-Valyl-tRNA(Val)  (cytosol)